Path2Models BMID000000140344: Pyrimidine metabolism
Organism: Anaplasma phagocytophilum (strain HZ)
51 reactions and 52 genes.
The model assigns no subsystems; reactions are grouped by the KEGG pathway of their KEGG reaction, so a group may be only a fragment of its pathway. Arrows are two-way because the pipeline did not curate directions.

reaction | equation | compartment | EC | gene rule | PMID
MNXR56029_i: ATP:UMP phosphotransferase | UDP + ADP ⇌ ATP + UMP(2-) | intracellular | 2.7.4.14, 2.7.4.22, 2.7.4.25, 2.7.4.4 | APH_0111 or APH_0274 or MetaCyc_GHPM_111_MONOMER or MetaCyc_GHPM_273_MONOMER | -
MNXR3875_i: Uridine 5'-monophosphate phosphohydrolase | H2O + UMP(2-) ⇌ uridine + phosphate | intracellular | 3.1.3.1, 3.1.3.2, 3.1.3.25, 3.1.3.31, 3.1.3.5, 3.1.4.16 | APH_0524 | -
MNXR56043_i: GTP:uridine 5'-phosphotransferase | H(+) + uridine + GTP ⇌ H(+) + GDP(2-) + UMP(2-) | intracellular | 2.7.1.48 | - | -
MNXR55181_i: GTP:cytidine 5'-phosphotransferase | H(+) + cytidine + GTP ⇌ H(+) + GDP(2-) + CMP | intracellular | 2.7.1.-, 2.7.1.48 | - | -
MNXR3967_i: orotidine-5'-phosphate carboxy-lyase (UMP-forming) | H(+) + orotidine 5'-phosphate(3-) ⇌ CO(2) + UMP(2-) | intracellular | 4.1.1.23 | APH_0527 or MetaCyc_GHPM_527_MONOMER | -
MNXR5306_i: ATP:uridine 5'-phosphotransferase | H(+) + ADP + UMP(2-) ⇌ uridine + ATP | intracellular | 2.7.1.48 | - | -
MNXR4548_i: Uridine:phosphate alpha-D-ribosyltransferase | uridine + phosphate ⇌ uracil + alpha-D-ribose 1-phosphate(2-) | intracellular | 2.4.2.2, 2.4.2.3 | - | -
MNXR1306_i: Cytosine aminohydrolase | H(+) + H2O + cytosine ⇌ NH4(+) + uracil | intracellular | 3.5.4.1 | APH_0321 | -
MNXR1476_i: CTP aminohydrolase | H(+) + H2O + CTP(3-) ⇌ UTP (3-) + NH4(+) | intracellular | 3.5.4.13 | APH_0130 | -
MNXR1317_i: UTP:ammonia ligase (ADP-forming) | 2 H(+) + CTP(3-) + ADP + phosphate ⇌ UTP (3-) + NH4(+) + ATP | intracellular | 6.3.4.2 | APH_0038 | -
MNXR1475_i: dCTP aminohydrolase | H(+) + H2O + dCTP(3-) ⇌ NH4(+) + dUTP(3-) | intracellular | 3.5.4.13, 3.5.4.14 | APH_0130 or MetaCyc_GHPM_320_MONOMER or MetaCyc_GHPM_130_MONOMER | -
MNXR1816_i: dUTP nucleotidohydrolase | H2O + dUTP(3-) ⇌ H(+) + diphosphate(3-) + dUMP | intracellular | 3.6.1.19, 3.6.1.23 | APH_0379 or MetaCyc_GHPM_378_MONOMER | -
MNXR16754_i: 5,10-methylenetetrahydrofolate,NADPH:dUMP C-methyltransferase | H(+) + (6R)-5,10-methylenetetrahydrofolate + dUMP + NADPH ⇌ dTMP + NADP(+) + (6S)-5,6,7,8-tetrahydrofolate | intracellular | 2.1.1.148 | APH_0163 or MetaCyc_GHPM_163_MONOMER | -
MNXR55303_i: ATP:dTMP phosphotransferase | dTDP + ADP ⇌ dTMP + ATP | intracellular | 2.7.4.12, 2.7.4.9 | APH_0093 or MetaCyc_GHPM_93_MONOMER | -
MNXR3878_i: Thymidylate 5'-phosphohydrolase | H2O + dTMP ⇌ thymidine + phosphate | intracellular | 3.1.3.35, 3.1.3.5 | APH_0524 | -
MNXR5091_i: ATP:thymidine 5'-phosphotransferase | H(+) + dTMP + ADP ⇌ ATP + thymidine | intracellular | 2.7.1.21 | - | -
MNXR5093_i: thymidine:phosphate deoxy-alpha-D-ribosyltransferase | thymidine + phosphate ⇌ thymine + 2-deoxy-alpha-D-ribose 1-phosphate(2-) | intracellular | 2.4.2.2, 2.4.2.4 | - | -
MNXR9867_i: 5-Methylcytosine aminohydrolase | H(+) + H2O + 5-methylcytosine ⇌ NH4(+) + thymine | intracellular | 3.5.4.1 | APH_0321 | -
MNXR1374_i: Cytidine aminohydrolase | H(+) + H2O + cytidine ⇌ NH4(+) + uridine | intracellular | 3.5.4.5 | - | -
MNXR1478_i: Deoxycytidine aminohydrolase | H(+) + H2O + 2'-deoxycytidine ⇌ NH4(+) + 2'-deoxyuridine | intracellular | 3.5.4.14, 3.5.4.5 | MetaCyc_GHPM_320_MONOMER | -
MNXR5095_i: 5,10-Methylenetetrahydrofolate:dUMP C-methyltransferase | (6R)-5,10-methylenetetrahydrofolate + dUMP ⇌ dTMP + dihydrofolate(2-) | intracellular | 2.1.1.45 | - | -
MNXR5117_i: NADPH:oxidized-thioredoxin oxidoreductase | H(+) + thioredoxin disulfide + NADPH ⇌ thioredoxin + NADP(+) | intracellular | 1.6.4.5, 1.8.1.9 | APH_0658 or APH_0734 or MetaCyc_GHPM_658_MONOMER | -
MNXR55892_i: 2'-Deoxyuridine 5'-diphosphate:oxidized-thioredoxin 2'-oxidoreductase | thioredoxin + UDP ⇌ thioredoxin disulfide + H2O + dUDP | intracellular | 1.17.4.1 | APH_0331 or APH_0560 or MetaCyc_GHPM_330_MONOMER or MetaCyc_GHPM_560_MONOMER | -
MNXR55763_i: ATP:dUDP phosphotransferase | H(+) + ATP + dUDP ⇌ dUTP(3-) + ADP | intracellular | 2.7.4.6 | APH_1217 | -
MNXR56041_i: ATP:dUMP phosphotransferase | dUDP + ADP ⇌ dUMP + ATP | intracellular | 2.7.4.14, 2.7.4.22, 2.7.4.25, 2.7.4.4, 2.7.4.9, 2.7.4.- | APH_0093 | -
MNXR55890_i: 2'-Deoxycytidine diphosphate:oxidized-thioredoxin 2'-oxidoreductase | thioredoxin + CDP ⇌ thioredoxin disulfide + H2O + dCDP | intracellular | 1.17.4.1 | APH_0331 or APH_0560 | -
MNXR55764_i: ATP:dCDP phosphotransferase | H(+) + ATP + dCDP ⇌ dCTP(3-) + ADP | intracellular | 2.7.4.6 | APH_1217 or MetaCyc_GHPM_1217_MONOMER | -
MNXR14584_i: Deoxycytidine triphosphate:DNA deoxynucleotidyltransferase (DNA-directed) | diphosphate(3-) + DNA ⇌ dCTP(3-) + DNA | intracellular | 2.7.7.7 | APH_0001 or APH_0730 or APH_0783 or APH_1003 or APH_1097 or APH_1252 or APH_1348 | -
MNXR14585_i: deoxythymidine triphosphate:DNA deoxynucleotidyltransferase (DNA-directed) | diphosphate(3-) + DNA ⇌ dTTP(3-) + DNA | intracellular | 2.7.7.7 | APH_0001 or APH_0730 or APH_0783 or APH_1003 or APH_1097 or APH_1252 or APH_1348 | -
MNXR55761_i: ATP:dTDP phosphotransferase | H(+) + dTDP + ATP ⇌ dTTP(3-) + ADP | intracellular | 2.7.4.6 | APH_1217 or MetaCyc_GHPM_1217_MONOMER | -
MNXR55188_i: ATP:dCMP phosphotransferase | dCDP + ADP ⇌ dCMP(2-) + ATP | intracellular | 2.7.4.14, 2.7.4.25, 2.7.4.- | APH_0274 or MetaCyc_GHPM_273_MONOMER | -
MNXR3876_i: 2'-Deoxycytidine 5'-monophosphate phosphohydrolase | H2O + dCMP(2-) ⇌ 2'-deoxycytidine + phosphate | intracellular | 3.1.3.-, 3.1.3.5 | APH_0524 | -
MNXR55753_i: dCDP nucleotidohydrolase | H2O + dCDP ⇌ H(+) + dCMP(2-) + phosphate | intracellular | 3.6.1.12, 3.6.1.15, 3.6.1.19, 3.6.1.6, 3.6.1.9 | APH_0274 | -
MNXR55810_i: Orotidine-5'-phosphate:diphosphate phospho-alpha-D-ribosyl-transferase | orotate + 5-phosphoribosyl diphosphate ⇌ diphosphate(3-) + orotidine 5'-phosphate(3-) | intracellular | 2.4.2.10 | APH_1173 or MetaCyc_GHPM_1173_MONOMER | -
MNXR59158_i: UTP:RNA uridylyltransferase | diphosphate(3-) + A 3'-phosphopolynucleotide ⇌ UTP (3-) + A 3'-phosphopolynucleotide | intracellular | 2.7.7.48, 2.7.7.52, 2.7.7.6 | APH_0303 or APH_0514 or APH_1023 or APH_1024 | -
MNXR59153_i: polyribonucleotide:phosphate uridylyltransferase | UDP + A 3'-phosphopolynucleotide ⇌ A 3'-phosphopolynucleotide + phosphate | intracellular | 2.7.7.8 | APH_0767 | -
MNXR59157_i: CTP:RNA cytidylyltransferase (DNA-directed) | A 3'-phosphopolynucleotide + CTP(3-) ⇌ diphosphate(3-) + A 3'-phosphopolynucleotide | intracellular | 2.7.7.48, 2.7.7.6 | APH_0303 or APH_0514 or APH_1023 or APH_1024 | -
MNXR59155_i: polyribonucleotide:phosphate cytidylyltransferase | CDP + A 3'-phosphopolynucleotide ⇌ A 3'-phosphopolynucleotide + phosphate | intracellular | 2.7.7.8 | APH_0767 | -
MNXR56037_i: UMP:diphosphate phospho-alpha-D-ribosyltransferase | uracil + 5-phosphoribosyl diphosphate ⇌ diphosphate(3-) + UMP(2-) | intracellular | 2.4.2.9 | - | -
MNXR55759_i: ATP:UDP phosphotransferase | H(+) + UDP + ATP ⇌ UTP (3-) + ADP | intracellular | 2.7.4.6 | APH_1217 or MetaCyc_GHPM_1217_MONOMER | -
MNXR32700_i: UTP:L-glutamine amido-ligase (ADP-forming) | 2 H(+) + CTP(3-) + ADP + L-glutamate + phosphate ⇌ UTP (3-) + H2O + ATP + L-glutamine zwitterion | intracellular | 6.3.4.2 | APH_0038 or MetaCyc_GHPM_38_MONOMER | -
MNXR33037_i: hydrogen-carbonate:L-glutamine amido-ligase (ADP-forming, carbamate-phosphorylating) | H2O + 2 ATP + L-glutamine zwitterion + bicarbonate ⇌ 2 H(+) + carbamoyl phosphate(2-) + 2 ADP + L-glutamate + phosphate | intracellular | 6.3.5.5 | APH_0249 or APH_0381 or MetaCyc_GHPM_248_MONOMER or MetaCyc_GHPM_380_MONOMER | -
MNXR856_i: carbamoyl-phosphate:L-aspartate carbamoyltransferase | H(+) + N-carbamoyl-L-aspartate(2-) + phosphate ⇌ carbamoyl phosphate(2-) + L-aspartate(1-) | intracellular | 2.1.3.2 | APH_0503 or MetaCyc_GHPM_503_MONOMER | -
MNXR9364_i: (S)-dihydroorotate:fumarate oxidoreductase | orotate + succinate(2-) ⇌ (S)-dihydroorotate + fumarate(2-) | intracellular | 1.3.98.1 | APH_1013 or MetaCyc_GHPM_1013_MONOMER | -
MNXR1576_i: (S)-dihydroorotate amidohydrolase | H2O + (S)-dihydroorotate ⇌ H(+) + N-carbamoyl-L-aspartate(2-) | intracellular | 3.5.2.3 | APH_0245 or MetaCyc_GHPM_244_MONOMER | -
MNXR59294_i: (S)-dihydroorotate:quinone oxidoreductase | orotate + a quinol ⇌ a quinone + (S)-dihydroorotate | intracellular | 1.3.5.2 | APH_1013 | -
MNXR5700_i: (S)-dihydroorotate:NAD+ oxidoreductase | H(+) + NADH(2-) + orotate ⇌ (S)-dihydroorotate + NAD(+) | intracellular | 1.3.1.14, 1.3.3.2, 1.3.99.11 | APH_1013 or MetaCyc_GHPM_1013_MONOMER | -
MNXR55760_i: ATP:CDP phosphotransferase | H(+) + CDP + ATP ⇌ CTP(3-) + ADP | intracellular | 2.7.4.3, 2.7.4.6 | APH_1217 or MetaCyc_GHPM_1217_MONOMER | -
MNXR55182_i: ATP:CMP phosphotransferase | CDP + ADP ⇌ ATP + CMP | intracellular | 2.7.4.14, 2.7.4.25, 2.7.4.3 | APH_0274 or MetaCyc_GHPM_273_MONOMER | -
MNXR3877_i: Cytidine-5'-monophosphate phosphohydrolase | H2O + CMP ⇌ cytidine + phosphate | intracellular | 3.1.3.1, 3.1.3.2, 3.1.3.5 | APH_0524 | -
MNXR1376_i: ATP:cytidine 5'-phosphotransferase | H(+) + CMP + ADP ⇌ ATP + cytidine | intracellular | 2.7.1.-, 2.7.1.48, 2.7.1.76 | - | -

Genes: APH_0331, APH_0560, MetaCyc_GHPM_330_MONOMER, MetaCyc_GHPM_560_MONOMER, APH_0111, APH_0274, MetaCyc_GHPM_111_MONOMER, MetaCyc_GHPM_273_MONOMER, APH_0163, MetaCyc_GHPM_163_MONOMER, APH_0249, APH_0381, MetaCyc_GHPM_248_MONOMER, MetaCyc_GHPM_380_MONOMER, APH_0503, MetaCyc_GHPM_503_MONOMER, APH_0245, MetaCyc_GHPM_244_MONOMER, APH_1013, MetaCyc_GHPM_1013_MONOMER, APH_1173, MetaCyc_GHPM_1173_MONOMER, APH_0767, APH_0303, APH_0514, APH_1023, APH_1024, APH_1217, MetaCyc_GHPM_1217_MONOMER, APH_0130, APH_0038, MetaCyc_GHPM_38_MONOMER, APH_0524, APH_0321, APH_0658, APH_0734, MetaCyc_GHPM_658_MONOMER, MetaCyc_GHPM_320_MONOMER, MetaCyc_GHPM_130_MONOMER, APH_0001, APH_0730, APH_0783, APH_1003, APH_1097, APH_1252, APH_1348, APH_0379, MetaCyc_GHPM_378_MONOMER, APH_0093, MetaCyc_GHPM_93_MONOMER, APH_0527, MetaCyc_GHPM_527_MONOMER